AGORA2 Escherichia coli O104 H4 str 11 02093: Fatty acid synthesis
Organism: Escherichia coli O104 H4 str 11 02093
132 reactions and 11 genes.

reaction | equation | compartment | EC | gene rule | PMID
10-methyl-trans-undec-2-enoyl-ACPNAD+ oxidoreductase (A-specific) | 10-methyl-trans-undec-2-enoyl-ACP + H+ + NADH → 10-methyl-undecanoyl-ACP + NAD+ | cytosol | 1.3.1.9 | BAE58_RS08880 | -
10-methyl-undecanoyl-ACPmalonyl-[acyl-carrier-protein] C-acyltransferase (decarboxylating) | 10-methyl-undecanoyl-ACP + H+ + Malonyl-[acyl-carrier protein] → 12-methyl-3-oxo-tridecanoyl-ACP + acyl carrier protein + CO2 | cytosol | 2.3.1.41 | BAE58_RS00680 and BAE58_RS00660 | -
12-methyl-3-oxo-tridecanoyl-ACPNADP+ oxidoreductase | 12-methyl-3-oxo-tridecanoyl-ACP + H+ + NADPH ⇌ 12-methyl-3-hydroxy-tridecanoyl-ACP + NADP+ | cytosol | 1.1.1.100 | BAE58_RS00670 | -
Fatty-acyl-ACP synthase (n-C14:0ACP), reversed | acyl carrier protein + CO2 + H2O + Myristoyl-ACP (n-C14:0ACP) + 2 NADP+ → Dodecanoyl-ACP (n-C12:0ACP) + 3 H+ + Malonyl-[acyl-carrier protein] + 2 NADPH | cytosol | - | - | -
3-oxoacyl-[acyl-carrier-protein] synthase (n-C14:0) | Dodecanoyl-ACP (n-C12:0ACP) + H+ + Malonyl-[acyl-carrier protein] → 3-Oxotetradecanoyl-[acyl-carrier protein] + acyl carrier protein + CO2 | cytosol | 2.3.1.41 | (BAE58_RS00680 and BAE58_RS00660) or BAE58_RS23865 | -
3-oxoacyl-[acyl-carrier-protein] reductase (n-C14:0) | 3-Oxotetradecanoyl-[acyl-carrier protein] + H+ + NADPH ⇌ (R)-3-Hydroxytetradecanoyl-[acyl-carrier protein] + NADP+ | cytosol | 1.1.1.100 | BAE58_RS00670 | -
3-hydroxyacyl-[acyl-carrier-protein] dehydratase (n-C14:0) | (R)-3-Hydroxytetradecanoyl-[acyl-carrier protein] → H2O + trans-Tetradec-2-enoyl-[acyl-carrier protein] | cytosol | 4.2.1.59 | - | -
enoyl-[acyl-carrier-protein] reductase (NADH) (n-C14:0) | H+ + NADH + trans-Tetradec-2-enoyl-[acyl-carrier protein] → Myristoyl-ACP (n-C14:0ACP) + NAD+ | cytosol | 1.3.1.9 | BAE58_RS08880 | -
3-oxoacyl-[acyl-carrier-protein] synthase (n-C16:0) | H+ + Malonyl-[acyl-carrier protein] + Myristoyl-ACP (n-C14:0ACP) → 3-Oxohexadecanoyl-[acyl-carrier protein] + acyl carrier protein + CO2 | cytosol | 2.3.1.41 | (BAE58_RS00660 and BAE58_RS00680) or BAE58_RS23865 | -
3-oxoacyl-[acyl-carrier-protein] reductase (n-C16:0) | 3-Oxohexadecanoyl-[acyl-carrier protein] + H+ + NADPH ⇌ R-3-hydroxypalmitoyl-[acyl-carrier protein] + NADP+ | cytosol | 1.1.1.100 | BAE58_RS00670 | -
3-hydroxyacyl-[acyl-carrier-protein] dehydratase (n-C16:0) | R-3-hydroxypalmitoyl-[acyl-carrier protein] → H2O + trans-Hexadec-2-enoyl-[acyl-carrier protein] | cytosol | 4.2.1.59 | - | -
enoyl-[acyl-carrier-protein] reductase (NADH) (n-C16:0) | H+ + NADH + trans-Hexadec-2-enoyl-[acyl-carrier protein] → NAD+ + Palmitoyl-ACP (n-C16:0ACP) | cytosol | 1.3.1.9 | BAE58_RS08880 | -
3-oxoacyl-[acyl-carrier-protein] synthase (n-C18:0) | H+ + Malonyl-[acyl-carrier protein] + Palmitoyl-ACP (n-C16:0ACP) → 3-Oxooctadecanoyl-[acyl-carrier protein] + acyl carrier protein + CO2 | cytosol | 2.3.1.41 | BAE58_RS00660 and BAE58_RS00680 | -
3-oxoacyl-[acyl-carrier-protein] reductase (n-C18:0) | 3-Oxooctadecanoyl-[acyl-carrier protein] + H+ + NADPH ⇌ (R)-3-Hydroxyoctadecanoyl-[acyl-carrier protein] + NADP+ | cytosol | 1.1.1.100 | BAE58_RS00670 | -
3-hydroxyacyl-[acyl-carrier-protein] dehydratase (n-C18:0) | (R)-3-Hydroxyoctadecanoyl-[acyl-carrier protein] → H2O + trans-octadec-2-enoyl-[acyl-carrier protein] | cytosol | 4.2.1.59 | - | -
enoyl-[acyl-carrier-protein] reductase (NADH) (n-C18:0) | H+ + NADH + trans-octadec-2-enoyl-[acyl-carrier protein] → NAD+ + Octadecanoyl-ACP (n-C18:0ACP) | cytosol | 1.3.1.9 | BAE58_RS08880 | -
3-oxoacyl-[acyl-carrier-protein] synthase (n-C10:0) | H+ + Malonyl-[acyl-carrier protein] + Octanoyl-ACP (n-C8:0ACP) → 3-Oxodecanoyl-[acyl-carrier protein] + acyl carrier protein + CO2 | cytosol | 2.3.1.41 | (BAE58_RS00680 and BAE58_RS00660) or BAE58_RS23865 | -
3-oxoacyl-[acyl-carrier-protein] reductase (n-C10:0) | 3-Oxodecanoyl-[acyl-carrier protein] + H+ + NADPH ⇌ (R)-3-Hydroxydecanoyl-[acyl-carrier protein] + NADP+ | cytosol | 1.1.1.100 | BAE58_RS00670 | -
3-hydroxyacyl-[acyl-carrier-protein] dehydratase (n-C10:0) | (R)-3-Hydroxydecanoyl-[acyl-carrier protein] → H2O + trans-Dec-2-enoyl-[acyl-carrier protein] | cytosol | 4.2.1.59 | - | -
enoyl-[acyl-carrier-protein] reductase (NADH) (n-C10:0) | H+ + NADH + trans-Dec-2-enoyl-[acyl-carrier protein] → Decanoyl-ACP (n-C10:0ACP) + NAD+ | cytosol | 1.3.1.9 | BAE58_RS08880 | -
3-oxoacyl-[acyl-carrier-protein] synthase (n-C12:0) | Decanoyl-ACP (n-C10:0ACP) + H+ + Malonyl-[acyl-carrier protein] → 3-Oxododecanoyl-[acyl-carrier protein] + acyl carrier protein + CO2 | cytosol | 2.3.1.41 | (BAE58_RS00680 and BAE58_RS00660) or BAE58_RS23865 | -
3-oxoacyl-[acyl-carrier-protein] reductase (n-C12:0) | 3-Oxododecanoyl-[acyl-carrier protein] + H+ + NADPH ⇌ (R)-3-Hydroxydodecanoyl-[acyl-carrier protein] + NADP+ | cytosol | 1.1.1.100 | BAE58_RS00670 | -
3-hydroxyacyl-[acyl-carrier-protein] dehydratase (n-C12:0) | (R)-3-Hydroxydodecanoyl-[acyl-carrier protein] → H2O + trans-Dodec-2-enoyl-[acyl-carrier protein] | cytosol | 4.2.1.59 | - | -
enoyl-[acyl-carrier-protein] reductase (NADH) (n-C12:0) | H+ + NADH + trans-Dodec-2-enoyl-[acyl-carrier protein] → Dodecanoyl-ACP (n-C12:0ACP) + NAD+ | cytosol | 1.3.1.9 | BAE58_RS08880 | -
10-methyl-dodecanoyl-ACPmalonyl-[acyl-carrier-protein] C-acyltransferase (decarboxylating) | 10-methyl-dodecanoyl-ACP + H+ + Malonyl-[acyl-carrier protein] → 12-methyl-3-oxo-tetra-decanoyl-ACP + acyl carrier protein + CO2 | cytosol | 2.3.1.41 | BAE58_RS00660 and BAE58_RS00680 | -
12-methyl-3-oxo-tetra-decanoyl-ACPNADP+ oxidoreductase | 12-methyl-3-oxo-tetra-decanoyl-ACP + H+ + NADPH ⇌ 12-methyl-3-hydroxy-tetra-decanoyl-ACP + NADP+ | cytosol | 1.1.1.100 | BAE58_RS00670 | -
12-methyl-3-hydroxy-tetra-decanoyl-ACP hydro-lyase | 12-methyl-3-hydroxy-tetra-decanoyl-ACP → 12-methyl-trans-tetra-dec-2-enoyl-ACP + H2O | cytosol | 4.2.1.59 | - | -
12-methyl-trans-tetra-dec-2-enoyl-ACPNAD+ oxidoreductase (A-specific) | 12-methyl-trans-tetra-dec-2-enoyl-ACP + H+ + NADH → 12-methyl-tetra-decanoyl-ACP + NAD+ | cytosol | 1.3.1.9 | BAE58_RS08880 | -
12-methyl-tetra-decanoyl-ACPmalonyl-[acyl-carrier-protein] C-acyltransferase (decarboxylating) | 12-methyl-tetra-decanoyl-ACP + H+ + Malonyl-[acyl-carrier protein] → 14-methyl-3-oxo-hexa-decanoyl-ACP + acyl carrier protein + CO2 | cytosol | 2.3.1.41 | BAE58_RS00660 and BAE58_RS00680 | -
14-methyl-3-oxo-hexa-decanoyl-ACPNADP+ oxidoreductase | 14-methyl-3-oxo-hexa-decanoyl-ACP + H+ + NADPH ⇌ 14-methyl-3-hydroxy-hexa-decanoyl-ACP + NADP+ | cytosol | 1.1.1.100 | BAE58_RS00670 | -
14-methyl-3-hydroxy-hexa-decanoyl-ACP hydro-lyase | 14-methyl-3-hydroxy-hexa-decanoyl-ACP → 14-methyl-trans-hexa-dec-2-enoyl-ACP + H2O | cytosol | 4.2.1.59 | - | -
14-methyl-trans-hexa-dec-2-enoyl-ACPNAD+ oxidoreductase (A-specific) | 14-methyl-trans-hexa-dec-2-enoyl-ACP + H+ + NADH → 14-methyl-hexa-decanoyl-ACP + NAD+ | cytosol | 1.3.1.9 | BAE58_RS08880 | -
11-methyl-dodecanoyl-ACPmalonyl-[acyl-carrier-protein] C-acyltransferase (decarboxylating) | 11-methyl-dodecanoyl-ACP + H+ + Malonyl-[acyl-carrier protein] → 13-methyl-3-oxo-tetra-decanoyl-ACP + acyl carrier protein + CO2 | cytosol | 2.3.1.41 | BAE58_RS00660 and BAE58_RS00680 | -
13-methyl-3-oxo-tetra-decanoyl-ACPNADP+ oxidoreductase | 13-methyl-3-oxo-tetra-decanoyl-ACP + H+ + NADPH ⇌ 13-methyl-3-hydroxy-tetra-decanoyl-ACP + NADP+ | cytosol | 1.1.1.100 | BAE58_RS00670 | -
13-methyl-3-hydroxy-tetra-decanoyl-ACP hydro-lyase | 13-methyl-3-hydroxy-tetra-decanoyl-ACP → 13-methyl-trans-tetra-dec-2-enoyl-ACP + H2O | cytosol | 4.2.1.59 | - | -
13-methyl-trans-tetra-dec-2-enoyl-ACPNAD+ oxidoreductase (A-specific) | 13-methyl-trans-tetra-dec-2-enoyl-ACP + H+ + NADH → 13-methyl-tetra-decanoyl-ACP + NAD+ | cytosol | 1.3.1.9 | BAE58_RS08880 | -
13-methyl-tetra-decanoyl-ACPmalonyl-[acyl-carrier-protein] C-acyltransferase (decarboxylating) | 13-methyl-tetra-decanoyl-ACP + H+ + Malonyl-[acyl-carrier protein] → 15-methyl-3-oxo-hexa-decanoyl-ACP + acyl carrier protein + CO2 | cytosol | 2.3.1.41 | BAE58_RS00680 and BAE58_RS00660 | -
15-methyl-3-oxo-hexa-decanoyl-ACPNADP+ oxidoreductase | 15-methyl-3-oxo-hexa-decanoyl-ACP + H+ + NADPH ⇌ 15-methyl-3-hydroxy-hexa-decanoyl-ACP + NADP+ | cytosol | 1.1.1.100 | BAE58_RS00670 | -
15-methyl-3-hydroxy-hexa-decanoyl-ACP hydro-lyase | 15-methyl-3-hydroxy-hexa-decanoyl-ACP → 15-methyl-trans-hexa-dec-2-enoyl-ACP + H2O | cytosol | 4.2.1.59 | - | -
15-methyl-trans-hexa-dec-2-enoyl-ACPNAD+ oxidoreductase (A-specific) | 15-methyl-trans-hexa-dec-2-enoyl-ACP + H+ + NADH → 15-methyl-hexa-decanoyl-ACP + NAD+ | cytosol | 1.3.1.9 | BAE58_RS08880 | -
12-methyl-tridecanoyl-ACPmalonyl-[acyl-carrier-protein] C-acyltransferase (decarboxylating) | 12-methyl-tridecanoyl-ACP + H+ + Malonyl-[acyl-carrier protein] → 14-methyl-3-oxo-pentadecanoyl-ACP + acyl carrier protein + CO2 | cytosol | 2.3.1.41 | BAE58_RS00680 and BAE58_RS00660 | -
14-methyl-3-oxo-pentadecanoyl-ACPNADP+ oxidoreductase | 14-methyl-3-oxo-pentadecanoyl-ACP + H+ + NADPH ⇌ 14-methyl-3-hydroxy-pentadecanoyl-ACP + NADP+ | cytosol | 1.1.1.100 | BAE58_RS00670 | -
2-methylpropionyl-ACPmalonyl-[acyl-carrier-protein] C-acyltransferase (decarboxylating) | 2-methylpropionyl-ACP,isobutyryl-ACP + H+ + Malonyl-[acyl-carrier protein] → 4-methyl-3-oxo-pentanoyl-ACP + acyl carrier protein + CO2 | cytosol | 2.3.1.41 | BAE58_RS00660 and BAE58_RS00680 | -
4-methyl-3-oxo-pentanoyl-ACPNADP+ oxidoreductase | 4-methyl-3-oxo-pentanoyl-ACP + H+ + NADPH ⇌ 4-methyl-3-hydroxy-pentanoyl-ACP + NADP+ | cytosol | 1.1.1.100 | BAE58_RS00670 | -
3-methylbutanoyl-ACPmalonyl-[acyl-carrier-protein] C-acyltransferase (decarboxylating) | 3-methylbutanoyl-ACP,isovaleryl-ACP + H+ + Malonyl-[acyl-carrier protein] → 5-methyl-3-oxo-hexanoyl-ACP + acyl carrier protein + CO2 | cytosol | 2.3.1.41 | BAE58_RS00680 and BAE58_RS00660 | -
5-methyl-3-oxo-hexanoyl-ACPNADP+ oxidoreductase | 5-methyl-3-oxo-hexanoyl-ACP + H+ + NADPH ⇌ 5-methyl-3-hydroxy-hexanoyl-ACP + NADP+ | cytosol | 1.1.1.100 | BAE58_RS00670 | -
5-methyl-3-hydroxy-hexanoyl-ACP hydro-lyase | 5-methyl-3-hydroxy-hexanoyl-ACP → 5-methyl-trans-hex-2-enoyl-ACP + H2O | cytosol | 4.2.1.59 | - | -
5-methyl-trans-hex-2-enoyl-ACPNAD+ oxidoreductase (A-specific) | 5-methyl-trans-hex-2-enoyl-ACP + H+ + NADH → 5-methyl-hexanoyl-ACP + NAD+ | cytosol | 1.3.1.9 | BAE58_RS08880 | -
5-methyl-hexanoyl-ACPmalonyl-[acyl-carrier-protein] C-acyltransferase (decarboxylating) | 5-methyl-hexanoyl-ACP + H+ + Malonyl-[acyl-carrier protein] → 7-methyl-3-oxo-octanoyl-ACP + acyl carrier protein + CO2 | cytosol | 2.3.1.41 | BAE58_RS00660 and BAE58_RS00680 | -
7-methyl-3-oxo-octanoyl-ACPNADP+ oxidoreductase | 7-methyl-3-oxo-octanoyl-ACP + H+ + NADPH ⇌ 7-methyl-3-hydroxy-octanoyl-ACP + NADP+ | cytosol | 1.1.1.100 | BAE58_RS00670 | -
7-methyl-3-hydroxy-octanoyl-ACP hydro-lyase | 7-methyl-3-hydroxy-octanoyl-ACP → 7-methyl-trans-oct-2-enoyl-ACP + H2O | cytosol | 4.2.1.59 | - | -
7-methyl-trans-oct-2-enoyl-ACPNAD+ oxidoreductase (A-specific) | 7-methyl-trans-oct-2-enoyl-ACP + H+ + NADH → 7-methyl-octanoyl-ACP + NAD+ | cytosol | 1.3.1.9 | BAE58_RS08880 | -
7-methyl-octanoyl-ACPmalonyl-[acyl-carrier-protein] C-acyltransferase (decarboxylating) | 7-methyl-octanoyl-ACP + H+ + Malonyl-[acyl-carrier protein] → 9-methyl-3-oxo-decanoyl-ACP + acyl carrier protein + CO2 | cytosol | 2.3.1.41 | BAE58_RS00680 and BAE58_RS00660 | -
9-methyl-3-oxo-decanoyl-ACPNADP+ oxidoreductase | 9-methyl-3-oxo-decanoyl-ACP + H+ + NADPH ⇌ 9-methyl-3-hydroxy-decanoyl-ACP + NADP+ | cytosol | 1.1.1.100 | BAE58_RS00670 | -
9-methyl-3-hydroxy-decanoyl-ACP hydro-lyase | 9-methyl-3-hydroxy-decanoyl-ACP → 9-methyl-trans-dec-2-enoyl-ACP + H2O | cytosol | 4.2.1.59 | - | -
9-methyl-trans-dec-2-enoyl-ACPNAD+ oxidoreductase (A-specific) | 9-methyl-trans-dec-2-enoyl-ACP + H+ + NADH → 9-methyl-decanoyl-ACP + NAD+ | cytosol | 1.3.1.9 | BAE58_RS08880 | -
9-methyl-decanoyl-ACPmalonyl-[acyl-carrier-protein] C-acyltransferase (decarboxylating) | 9-methyl-decanoyl-ACP + H+ + Malonyl-[acyl-carrier protein] → 11-methyl-3-oxo-dodecanoyl-ACP + acyl carrier protein + CO2 | cytosol | 2.3.1.41 | BAE58_RS00660 and BAE58_RS00680 | -
11-methyl-3-oxo-dodecanoyl-ACPNADP+ oxidoreductase | 11-methyl-3-oxo-dodecanoyl-ACP + H+ + NADPH ⇌ 11-methyl-3-hydroxy-dodecanoyl-ACP + NADP+ | cytosol | 1.1.1.100 | BAE58_RS00670 | -
11-methyl-3-hydroxy-dodecanoyl-ACP hydro-lyase | 11-methyl-3-hydroxy-dodecanoyl-ACP → 11-methyl-trans-dodec-2-enoyl-ACP + H2O | cytosol | 4.2.1.59 | - | -
11-methyl-trans-dodec-2-enoyl-ACPNAD+ oxidoreductase (A-specific) | 11-methyl-trans-dodec-2-enoyl-ACP + H+ + NADH → 11-methyl-dodecanoyl-ACP + NAD+ | cytosol | 1.3.1.9 | BAE58_RS08880 | -
4-methyl-3-oxo-hexanoyl-ACPmalonyl-[acyl-carrier-protein] C-acyltransferase (decarboxylating) | 2-methylbutanoyl-ACP,2-methylbutyryl-ACP + H+ + Malonyl-[acyl-carrier protein] → 4-methyl-3-oxo-hexanoyl-ACP + acyl carrier protein + CO2 | cytosol | 2.3.1.41 | BAE58_RS00680 and BAE58_RS00660 | -
4-methyl-3-oxo-hexanoyl-ACPNADP+ oxidoreductase | 4-methyl-3-oxo-hexanoyl-ACP + H+ + NADPH ⇌ 4-methyl-3-hydroxy-hexanoyl-ACP + NADP+ | cytosol | 1.1.1.100 | BAE58_RS00670 | -
4-methyl-3-hydroxy-hexanoyl-ACP hydro-lyase | 4-methyl-3-hydroxy-hexanoyl-ACP → 4-methyl-trans-hex-2-enoyl-ACP + H2O | cytosol | 4.2.1.59 | - | -
4-methyl-trans-hex-2-enoyl-ACPNAD+ oxidoreductase (A-specific) | 4-methyl-trans-hex-2-enoyl-ACP + H+ + NADH → 4-methyl-hexanoyl-ACP + NAD+ | cytosol | 1.3.1.9 | BAE58_RS08880 | -
4-methyl-hexanoyl-ACPmalonyl-[acyl-carrier-protein] C-acyltransferase (decarboxylating) | 4-methyl-hexanoyl-ACP + H+ + Malonyl-[acyl-carrier protein] → 6-methyl-3-oxo-octanoyl-ACP + acyl carrier protein + CO2 | cytosol | 2.3.1.41 | BAE58_RS00660 and BAE58_RS00680 | -
6-methyl-3-oxo-octanoyl-ACPNADP+ oxidoreductase | 6-methyl-3-oxo-octanoyl-ACP + H+ + NADPH ⇌ 6-methyl-3-hydroxy-octanoyl-ACP + NADP+ | cytosol | 1.1.1.100 | BAE58_RS00670 | -
6-methyl-3-hydroxy-octanoyl-ACP hydro-lyase | 6-methyl-3-hydroxy-octanoyl-ACP → 6-methyl-trans-oct-2-enoyl-ACP + H2O | cytosol | 4.2.1.59 | - | -
6-methyl-trans-oct-2-enoyl-ACPNAD+ oxidoreductase (A-specific) | 6-methyl-trans-oct-2-enoyl-ACP + H+ + NADH → 6-methyl-octanoyl-ACP + NAD+ | cytosol | 1.3.1.9 | BAE58_RS08880 | -
6-methyl-octanoyl-ACPmalonyl-[acyl-carrier-protein] C-acyltransferase (decarboxylating) | 6-methyl-octanoyl-ACP + H+ + Malonyl-[acyl-carrier protein] → 8-methyl-3-oxo-decanoyl-ACP + acyl carrier protein + CO2 | cytosol | 2.3.1.41 | BAE58_RS00680 and BAE58_RS00660 | -
8-methyl-3-oxo-decanoyl-ACPNADP+ oxidoreductase | 8-methyl-3-oxo-decanoyl-ACP + H+ + NADPH ⇌ 8-methyl-3-hydroxy-decanoyl-ACP + NADP+ | cytosol | 1.1.1.100 | BAE58_RS00670 | -
8-methyl-3-hydroxy-decanoyl-ACP hydro-lyase | 8-methyl-3-hydroxy-decanoyl-ACP → 8-methyl-trans-dec-2-enoyl-ACP + H2O | cytosol | 4.2.1.59 | - | -
8-methyl-trans-dec-2-enoyl-ACPNAD+ oxidoreductase (A-specific) | 8-methyl-trans-dec-2-enoyl-ACP + H+ + NADH → 8-methyl-decanoyl-ACP + NAD+ | cytosol | 1.3.1.9 | BAE58_RS08880 | -
8-methyl-decanoyl-ACPmalonyl-[acyl-carrier-protein] C-acyltransferase (decarboxylating) | 8-methyl-decanoyl-ACP + H+ + Malonyl-[acyl-carrier protein] → 10-methyl-3-oxo-dodecanoyl-ACP + acyl carrier protein + CO2 | cytosol | 2.3.1.41 | BAE58_RS00680 and BAE58_RS00660 | -
10-methyl-3-oxo-dodecanoyl-ACPNADP+ oxidoreductase | 10-methyl-3-oxo-dodecanoyl-ACP + H+ + NADPH ⇌ 10-methyl-3-hydroxy-dodecanoyl-ACP + NADP+ | cytosol | 1.1.1.100 | BAE58_RS00670 | -
10-methyl-3-hydroxy-dodecanoyl-ACP hydro-lyase | 10-methyl-3-hydroxy-dodecanoyl-ACP → 10-methyl-trans-dodec-2-enoyl-ACP + H2O | cytosol | 4.2.1.59 | - | -
10-methyl-trans-dodec-2-enoyl-ACPNAD+ oxidoreductase (A-specific) | 10-methyl-trans-dodec-2-enoyl-ACP + H+ + NADH → 10-methyl-dodecanoyl-ACP + NAD+ | cytosol | 1.3.1.9 | BAE58_RS08880 | -
4-methyl-pentanoyl-ACPmalonyl-[acyl-carrier-protein] C-acyltransferase (decarboxylating) | 4-methyl-pentanoyl-ACP + H+ + Malonyl-[acyl-carrier protein] → 6-methyl-3-oxo-heptanoyl-ACP + acyl carrier protein + CO2 | cytosol | 2.3.1.41 | BAE58_RS00680 and BAE58_RS00660 | -
6-methyl-3-oxo-heptanoyl-ACPNADP+ oxidoreductase | 6-methyl-3-oxo-heptanoyl-ACP + H+ + NADPH ⇌ 6-methyl-3-hydroxy-heptanoyl-ACP + NADP+ | cytosol | 1.1.1.100 | BAE58_RS00670 | -
3-oxoacyl-[acyl-carrier-protein] synthase (n-C6:0) | Butyryl-ACP (n-C4:0ACP) + H+ + Malonyl-[acyl-carrier protein] → 3-Oxohexanoyl-[acyl-carrier protein] + acyl carrier protein + CO2 | cytosol | 2.3.1.41 | (BAE58_RS00660 and BAE58_RS00680) or BAE58_RS23865 | -
3-oxoacyl-[acyl-carrier-protein] reductase (n-C6:0) | 3-Oxohexanoyl-[acyl-carrier protein] + H+ + NADPH ⇌ (R)-3-Hydroxyhexanoyl-[acyl-carrier protein] + NADP+ | cytosol | 1.1.1.100 | BAE58_RS00670 | -
3-hydroxyacyl-[acyl-carrier-protein] dehydratase (n-C6:0) | (R)-3-Hydroxyhexanoyl-[acyl-carrier protein] → H2O + trans-Hex-2-enoyl-[acyl-carrier protein] | cytosol | 4.2.1.59 | - | -
enoyl-[acyl-carrier-protein] reductase (NADH) (n-C6:0) | H+ + NADH + trans-Hex-2-enoyl-[acyl-carrier protein] → Hexanoyl-ACP (n-C6:0ACP) + NAD+ | cytosol | 1.3.1.9 | BAE58_RS08880 | -
3-oxoacyl-[acyl-carrier-protein] synthase (n-C8:0) | H+ + Hexanoyl-ACP (n-C6:0ACP) + Malonyl-[acyl-carrier protein] → 3-Oxooctanoyl-[acyl-carrier protein] + acyl carrier protein + CO2 | cytosol | 2.3.1.41 | (BAE58_RS00660 and BAE58_RS00680) or BAE58_RS23865 | -
3-oxoacyl-[acyl-carrier-protein] reductase (n-C8:0) | 3-Oxooctanoyl-[acyl-carrier protein] + H+ + NADPH ⇌ (R)-3-Hydroxyoctanoyl-[acyl-carrier protein] + NADP+ | cytosol | 1.1.1.100 | BAE58_RS00670 | -
3-hydroxyacyl-[acyl-carrier-protein] dehydratase (n-C8:0) | (R)-3-Hydroxyoctanoyl-[acyl-carrier protein] → H2O + trans-Oct-2-enoyl-[acyl-carrier protein] | cytosol | 4.2.1.59 | - | -
enoyl-[acyl-carrier-protein] reductase (NADH) (n-C8:0) | H+ + NADH + trans-Oct-2-enoyl-[acyl-carrier protein] → NAD+ + Octanoyl-ACP (n-C8:0ACP) | cytosol | 1.3.1.9 | BAE58_RS08880 | -
6-methyl-heptanoyl-ACPmalonyl-[acyl-carrier-protein] C-acyltransferase (decarboxylating) | 6-methyl-heptanoyl-ACP + H+ + Malonyl-[acyl-carrier protein] → 8-methyl-3-oxo-nonanoyl-ACP + acyl carrier protein + CO2 | cytosol | 2.3.1.41 | BAE58_RS00660 and BAE58_RS00680 | -
8-methyl-3-oxo-nonanoyl-ACPNADP+ oxidoreductase | 8-methyl-3-oxo-nonanoyl-ACP + H+ + NADPH ⇌ 8-methyl-3-hydroxy-nonanoyl-ACP + NADP+ | cytosol | 1.1.1.100 | BAE58_RS00670 | -
8-methyl-nonanoyl-ACPmalonyl-[acyl-carrier-protein] C-acyltransferase (decarboxylating) | 8-methyl-nonanoyl-ACP + H+ + Malonyl-[acyl-carrier protein] → 10-methyl-3-oxo-undecanoyl-ACP + acyl carrier protein + CO2 | cytosol | 2.3.1.41 | BAE58_RS00680 and BAE58_RS00660 | -
10-methyl-3-oxo-undecanoyl-ACPNADP+ oxidoreductase | 10-methyl-3-oxo-undecanoyl-ACP + H+ + NADPH ⇌ 10-methyl-3-hydroxy-undecanoyl-ACP + NADP+ | cytosol | 1.1.1.100 | BAE58_RS00670 | -
beta-ketoacyl-ACP synthase | Acetyl-ACP + H+ + Malonyl-[acyl-carrier protein] → acyl carrier protein + Acetoacetyl-ACP + CO2 | cytosol | 2.3.1.41 | (BAE58_RS00680 and BAE58_RS00660) or BAE58_RS23865 | -
3-oxoacyl-[acyl-carrier-protein] reductase (n-C4:0) | Acetoacetyl-ACP + H+ + NADPH ⇌ (3R)-3-Hydroxyacyl-[acyl-carrier protein] + NADP+ | cytosol | 1.1.1.100 | BAE58_RS00670 | -
3-hydroxyacyl-[acyl-carrier-protein] dehydratase (n-C4:0) | (3R)-3-Hydroxyacyl-[acyl-carrier protein] → But-2-enoyl-[acyl-carrier protein] + H2O | cytosol | 4.2.1.59 | - | -
enoyl-[acyl-carrier-protein] reductase (NADH) (n-C4:0) | But-2-enoyl-[acyl-carrier protein] + H+ + NADH → Butyryl-ACP (n-C4:0ACP) + NAD+ | cytosol | 1.3.1.9 | BAE58_RS08880 | -
12-methyl-trans-tridec-2-enoyl-ACPNAD+ oxidoreductase (A-specific) | 12-methyl-trans-tridec-2-enoyl-ACP + H+ + NADH → 12-methyl-tridecanoyl-ACP + NAD+ | cytosol | 1.3.1.9 | BAE58_RS08880 | -
14-methyl-trans-pentadec-2-enoyl-ACPNAD+ oxidoreductase (A-specific) | 14-methyl-trans-pentadec-2-enoyl-ACP + H+ + NADH → 14-methyl-pentadecanoyl-ACP + NAD+ | cytosol | 1.3.1.9 | BAE58_RS08880 | -
4-methyl-trans-pent-2-enoyl-ACPNAD+ oxidoreductase (A-specific) | 4-methyl-trans-pent-2-enoyl-ACP + H+ + NADH → 4-methyl-pentanoyl-ACP + NAD+ | cytosol | 1.3.1.9 | BAE58_RS08880 | -
6-methyl-trans-hept-2-enoyl-ACPNAD+ oxidoreductase (A-specific) | 6-methyl-trans-hept-2-enoyl-ACP + H+ + NADH → 6-methyl-heptanoyl-ACP + NAD+ | cytosol | 1.3.1.9 | BAE58_RS08880 | -
8-methyl-trans-non-2-enoyl-ACPNAD+ oxidoreductase (A-specific) | 8-methyl-trans-non-2-enoyl-ACP + H+ + NADH → 8-methyl-nonanoyl-ACP + NAD+ | cytosol | 1.3.1.9 | BAE58_RS08880 | -
3-hydroxyacyl-CoA dehydratase (3-hydroxyisobutyryl-CoA) | 2-Methylprop-2-enoyl-CoA + H2O → (S)-3-Hydroxyisobutyryl-CoA | cytosol | 4.2.1.17 | BAE58_RS23955 or BAE58_RS06475 | -
2-Methylprop-2-enoyl-CoA (2-Methylbut-2-enoyl-CoA) | 2-methylcrotonoyl-CoA(4-) + H2O ⇌ (2S,3S)-3-hydroxy-2-methylbutanoyl-CoA(4-) | cytosol | 4.2.1.17 | BAE58_RS06475 or BAE58_RS23955 | -
3-hydroxyacyl-CoA dehydrogenase (2-Methylacetoacetyl-CoA) | (2S,3S)-3-hydroxy-2-methylbutanoyl-CoA(4-) + NAD+ ⇌ 2-methylacetoacetyl-CoA(4-) + H+ + NADH | cytosol | 1.1.1.35 | ((BAE58_RS23955 or BAE58_RS06475) and unknown gene) or (BAE58_RS06475 or BAE58_RS23955) | -
Fatty-Acid- Coenzyme A Ligase (Tetradecanoate) | ATP + CoA + tetradecanoate (n-C14:0) → AMP + Diphosphate + Tetradecanoyl-CoA (n-C14:0CoA) | cytosol | 6.2.1.3 | WP_001295492.1 or BAE58_RS20680 | -
C160 Fatty Acid Activation | ATP + CoA + Hexadecanoate (n-C16:0) → AMP + Palmitoyl-CoA (n-C16:0CoA) + Diphosphate | cytosol | 6.2.1.3 | BAE58_RS20680 or WP_001295492.1 | -
Fatty-Acid- Coenzyme A Ligase (Hexadecenoate) | ATP + CoA + Hexadecenoate (n-C16:1) ⇌ AMP + Hexadecenoyl-CoA (n-C16:1CoA) + Diphosphate | cytosol | - | WP_001295492.1 or BAE58_RS20680 | -
C180 Fatty Acid Activation | ATP + CoA + octadecanoate (n-C18:0) → AMP + Diphosphate + Stearoyl-CoA (n-C18:0CoA) | cytosol | 6.2.1.3 | BAE58_RS20680 or WP_001295492.1 | -
C181 Fatty Acid Activation | ATP + CoA + octadecenoate (n-C18:1) → AMP + Octadecenoyl-CoA (n-C18:1CoA) + Diphosphate | cytosol | 6.2.1.3 | BAE58_RS20680 or WP_001295492.1 | -
fatty-acid--CoA ligase (ANTEISO15) | ATP + CoA + Fatty acid (Anteiso-C15:0) ⇌ fa4coa,Anteiso-C15:0 CoA Anteisopentadecanoyl-CoA + AMP + Diphosphate | cytosol | 6.2.1.3 | WP_001295492.1 or BAE58_RS20680 | -
fatty-acid--CoA ligase (ANTEISO17) | ATP + CoA + Fatty acid (Anteiso-C17:0) ⇌ fa12coa,Anteiso-C17:0 CoA Anteisoheptadecanoyl-CoA + AMP + Diphosphate | cytosol | 6.2.1.3 | WP_001295492.1 or BAE58_RS20680 | -
fatty-acid--CoA ligase (ISO14) | ATP + CoA + Fatty acid (Iso-C14:0) ⇌ AMP + fa1coa,Iso-C14:0 CoA Isotetradecanoyl-CoA + Diphosphate | cytosol | 6.2.1.3 | WP_001295492.1 or BAE58_RS20680 | -
fatty-acid--CoA ligase (ISO15) | ATP + CoA + Fatty acid (Iso-C15:0) ⇌ AMP + fa3coa,Iso-C15:0 CoA Isopentadecanoyl-CoA + Diphosphate | cytosol | 6.2.1.3 | BAE58_RS20680 or WP_001295492.1 | -
fatty-acid--CoA ligase (ISO16) | ATP + CoA + Fatty acid (iso-C16:0) ⇌ AMP + fa6coa,Iso-C16:0 CoA Isohexadecanoyl-CoA + Diphosphate | cytosol | 6.2.1.3 | BAE58_RS20680 or WP_001295492.1 | -
fatty-acid--CoA ligase (ISO17) | ATP + CoA + Fatty acid (Iso-C17:0) ⇌ AMP + fa11coa, Iso-C17:0 CoA Isoheptadecanoyl-CoA + Diphosphate | cytosol | 6.2.1.3 | WP_001295492.1 or BAE58_RS20680 | -
3-hydroxyacyl-CoA dehydrogenase (acetoacetyl-CoA) | Acetoacetyl-CoA + H+ + NADH ⇌ (S)-3-hydroxybutanoyl-CoA(4-) + NAD+ | cytosol | 1.1.1.35 | (unknown gene and (BAE58_RS23955 or BAE58_RS06475)) or (BAE58_RS06475 or BAE58_RS23955) | -
3-hydroxyacyl-CoA dehydratase (3-hydroxybutanoyl-CoA) | (S)-3-hydroxybutanoyl-CoA(4-) ⇌ crotonoyl-CoA(4-) + H2O | cytosol | 4.2.1.17 | BAE58_RS23955 or BAE58_RS06475 | -
3-hydroxyacyl-CoA dehydrogenase (3-oxohexanoyl-CoA) | 3-Oxohexanoyl-CoA + H+ + NADH ⇌ (S)-3-Hydroxyhexanoyl-CoA + NAD+ | cytosol | 1.1.1.35 | ((BAE58_RS23955 or BAE58_RS06475) and unknown gene) or (BAE58_RS06475 or BAE58_RS23955) | -
3-hydroxyacyl-CoA dehydrogenase (3-oxooctanoyl-CoA) | 3-Oxooctanoyl-CoA + H+ + NADH ⇌ (S)-3-Hydroxyoctanoyl-CoA + NAD+ | cytosol | 1.1.1.35 | (unknown gene and (BAE58_RS06475 or BAE58_RS23955)) or (BAE58_RS06475 or BAE58_RS23955) | -
3-hydroxyacyl-CoA dehydratase (3-hydroxyoctanoyl-CoA) | (S)-3-Hydroxyoctanoyl-CoA ⇌ H2O + trans-Oct-2-enoyl-CoA | cytosol | 4.2.1.17 | BAE58_RS23955 or BAE58_RS06475 | -
3-hydroxyacyl-CoA dehydrogenase (3-oxodecanoyl-CoA) | 3-Oxodecanoyl-CoA + H+ + NADH ⇌ (S)-3-Hydroxydecanoyl-CoA + NAD+ | cytosol | 1.1.1.35 | ((BAE58_RS23955 or BAE58_RS06475) and unknown gene) or (BAE58_RS06475 or BAE58_RS23955) | -
3-hydroxyacyl-CoA dehydratase (3-hydroxydecanoyl-CoA) | (S)-3-Hydroxydecanoyl-CoA ⇌ trans-Dec-2-enoyl-CoA + H2O | cytosol | 4.2.1.17 | BAE58_RS23955 or BAE58_RS06475 | -
3-hydroxyacyl-CoA dehydrogenase (3-oxododecanoyl-CoA) | 3-Oxododecanoyl-CoA + H+ + NADH ⇌ (S)-3-Hydroxydodecanoyl-CoA + NAD+ | cytosol | 1.1.1.35 | ((BAE58_RS06475 or BAE58_RS23955) and unknown gene) or (BAE58_RS06475 or BAE58_RS23955) | -
3-hydroxyacyl-CoA dehydratase (3-hydroxydodecanoyl-CoA) | (S)-3-Hydroxydodecanoyl-CoA ⇌ trans-Dodec-2-enoyl-CoA + H2O | cytosol | 4.2.1.17 | BAE58_RS06475 or BAE58_RS23955 | -
3-hydroxyacyl-CoA dehydrogenase (3-oxotetradecanoyl-CoA) | 3-Oxotetradecanoyl-CoA + H+ + NADH ⇌ (S)-3-Hydroxytetradecanoyl-CoA + NAD+ | cytosol | 1.1.1.35 | (unknown gene and (BAE58_RS06475 or BAE58_RS23955)) or (BAE58_RS06475 or BAE58_RS23955) | -
3-hydroxyacyl-CoA dehydratase (3-hydroxytetradecanoyl-CoA) | (S)-3-Hydroxytetradecanoyl-CoA ⇌ H2O + trans-Tetradec-2-enoyl-CoA | cytosol | 4.2.1.17 | BAE58_RS06475 or BAE58_RS23955 | -
3-hydroxyacyl-CoA dehydrogenase (3-oxohexadecanoyl-CoA) | 3-oxopalmitoyl-CoA(4-) + H+ + NADH ⇌ (S)-3-Hydroxyhexadecanoyl-CoA + NAD+ | cytosol | 1.1.1.35 | ((BAE58_RS06475 or BAE58_RS23955) and unknown gene) or (BAE58_RS23955 or BAE58_RS06475) | -
3-hydroxyacyl-CoA dehydratase (3-hydroxyhexadecanoyl-CoA) | (S)-3-Hydroxyhexadecanoyl-CoA ⇌ H2O + trans-Hexadec-2-enoyl-CoA | cytosol | 4.2.1.17 | BAE58_RS23955 or BAE58_RS06475 | -
3-hydroxyadipyl-CoA dehydrogenase (NADH) | (3S)-3-Hydroxyadipyl-CoA + NAD+ → H+ + NADH + 3-Oxoadipyl-CoA | cytosol | 1.1.1.35 | ((BAE58_RS06475 or BAE58_RS23955) and unknown gene) or (BAE58_RS23955 or BAE58_RS06475) | -
Palmitoyl Coenzyme A Hydrolase | docosanoylcoa + H2O ⇌ CoA + Behenic acid + H+ | cytosol | - | BAE58_RS23040 or BAE58_RS13035 | -
Palmitoyl Coenzyme A Hydrolase | H2O + tetracosanoyl-CoA (n-C24:0CoA) ⇌ CoA + H+ + lignocerate | cytosol | 3.1.2.2 | BAE58_RS13035 or BAE58_RS23040 | -
RE3237 | H2O + nervonyl coenzyme A ⇌ CoA + H+ + nervonate | cytosol | - | BAE58_RS23040 or BAE58_RS13035 | -
RE3238 | 11-cis-eicosenoyl-CoA + H2O ⇌ Eicosenoic acid + CoA + H+ | cytosol | - | BAE58_RS23040 or BAE58_RS13035 | -
RE3239 | cis-13-docosenoyl-CoA + H2O ⇌ CoA + docosenoic acid (C22:1) + H+ | cytosol | - | BAE58_RS13035 or BAE58_RS23040 | -